Pathway: Metabolic pathways - Mesoplasma coleopterae (part 2 of 2)
KEGG pathway mcol01100
Organism: Mesoplasma coleopterae (Prokaryotes > Bacteria > Mycoplasmatota > Mesoplasma)
Projected from a reference pathway through KEGG orthologs, so not all of it need apply to this organism.
Only part of this genome's gene assignments is listed here.

Further reactions:
Guanine <=> GMP. GMP + Diphosphate <=> Guanine + 5-Phospho-alpha-D-ribose 1-diphosphate (R01229, EC 2.4.2.8). Catalysed by hypoxanthine phosphoribosyltransferase: hprT (MCOLE_v1c00440), hprT (MCOLE_v1c04830).
Xanthine <=> Xanthosine 5'-phosphate. Xanthosine 5'-phosphate + Diphosphate <=> Xanthine + 5-Phospho-alpha-D-ribose 1-diphosphate (R02142, EC 2.4.2.8). Catalysed by hypoxanthine phosphoribosyltransferase: hprT.
Xanthosine <=> Xanthine. Xanthosine + Orthophosphate <=> Xanthine + alpha-D-Ribose 1-phosphate (R02297, EC 2.4.2.1). Catalysed by purine-nucleoside phosphorylase: deoD.
dGTP <=> dGMP. dGTP + H2O <=> dGMP + Diphosphate (R01855, EC 3.6.1.-). Catalysed by XTP/dITP diphosphohydrolase: rdgB (MCOLE_v1c03880).
Deoxyguanosine <=> Guanine. Deoxyguanosine + Orthophosphate <=> Guanine + 2-Deoxy-D-ribose 1-phosphate (R01969, EC 2.4.2.1). Catalysed by purine-nucleoside phosphorylase: deoD.
Dihydrofolate <=> Folate. Dihydrofolate + NAD+ <=> Folate + NADH + H+ (R02235, EC 1.5.1.3). Catalysed by dihydrofolate reductase: dfrA.
Folate <=> Tetrahydrofolate. Tetrahydrofolate + 2 NAD+ <=> Folate + 2 NADH + 2 H+ (R00937, EC 1.5.1.3). Catalysed by dihydrofolate reductase: dfrA.
Tetrahydrofolate <=> 10-Formyltetrahydrofolate. L-Methionyl-tRNA + 10-Formyltetrahydrofolate <=> Tetrahydrofolate + N-Formylmethionyl-tRNA (R03940, EC 2.1.2.9). Catalysed by methionyl-tRNA formyltransferase: fmt (MCOLE_v1c04260).
Folate <=> Tetrahydrofolate. Tetrahydrofolate + 2 NADP+ <=> Folate + 2 NADPH + 2 H+ (R00940, EC 1.5.1.3). Catalysed by dihydrofolate reductase: dfrA.
Dihydrofolate <=> Folate. Dihydrofolate + NADP+ <=> Folate + NADPH + H+ (R02236, EC 1.5.1.3). Catalysed by dihydrofolate reductase: dfrA.
Adenosine <=> Adenine. Adenosine + Orthophosphate <=> Adenine + alpha-D-Ribose 1-phosphate (R01561, EC 2.4.2.1). Catalysed by purine-nucleoside phosphorylase: deoD.
AMP <=> Adenine. AMP + Diphosphate <=> Adenine + 5-Phospho-alpha-D-ribose 1-diphosphate (R00190, EC 2.4.2.7). Catalysed by adenine phosphoribosyltransferase: apt (MCOLE_v1c02950).
dATP <=> dADP. dATP + Pyruvate <=> dADP + Phosphoenolpyruvate (R01138, EC 2.7.1.40). Catalysed by pyruvate kinase: pyk.
dADP <=> dAMP. ATP + dAMP <=> ADP + dADP (R01547, EC 2.7.4.3). Catalysed by adenylate kinase: adk.
Deoxyadenosine <=> Adenine. Deoxyadenosine + Orthophosphate <=> Adenine + 2-Deoxy-D-ribose 1-phosphate (R02557, EC 2.4.2.1). Catalysed by purine-nucleoside phosphorylase: deoD.
dAMP <=> Deoxyadenosine. ATP + Deoxyadenosine <=> ADP + dAMP (R02089, EC 2.7.1.76). Catalysed by deoxyadenosine/deoxycytidine kinase: dck (MCOLE_v1c05740), MCOLE_v1c05750.
1-(5'-Phosphoribosyl)-5-amino-4-imidazolecarboxamide <=> 5-Amino-4-imidazolecarboxyamide. 1-(5'-Phosphoribosyl)-5-amino-4-imidazolecarboxamide + Diphosphate <=> 5-Amino-4-imidazolecarboxyamide + 5-Phospho-alpha-D-ribose 1-diphosphate (R04378, EC 2.4.2.7). Catalysed by adenine phosphoribosyltransferase: apt.
Hypoxanthine <=> Deoxyinosine. Deoxyinosine + Orthophosphate <=> Hypoxanthine + 2-Deoxy-D-ribose 1-phosphate (R02748, EC 2.4.2.1). Catalysed by purine-nucleoside phosphorylase: deoD.
IMP <=> Hypoxanthine. IMP + Diphosphate <=> Hypoxanthine + 5-Phospho-alpha-D-ribose 1-diphosphate (R01132, EC 2.4.2.8). Catalysed by hypoxanthine phosphoribosyltransferase: hprT.
IMP <=> GMP. IMP + Ammonia + NADP+ <=> GMP + NADPH + H+ (R01134, EC 1.7.1.7). Catalysed by GMP reductase: guaC (MCOLE_v1c01870).
D-Fructose <=> D-Fructose 6-phosphate. ATP + D-Fructose <=> ADP + D-Fructose 6-phosphate (R00760, EC 2.7.1.4). Catalysed by fructokinase: scrK (MCOLE_v1c05370).
D-Fructose 1-phosphate <=> Glycerone phosphate. D-Fructose 1-phosphate <=> Glycerone phosphate + D-Glyceraldehyde (R02568, EC 4.1.2.13). Catalysed by fructose-bisphosphate aldolase, class II: fbaA.
D-Fructose 1-phosphate <=> D-Fructose 1,6-bisphosphate. ATP + D-Fructose 1-phosphate <=> ADP + D-Fructose 1,6-bisphosphate (R13203, EC 2.7.1.56). Catalysed by 1-phosphofructokinase: fruK (MCOLE_v1c01970).
D-Fructose <=> D-Fructose 1-phosphate. Protein N(pi)-phospho-L-histidine + D-Fructose <=> Protein histidine + D-Fructose 1-phosphate (R03232, EC 2.7.1.202). Catalysed by fructose PTS system EIIBC or EIIC component: fruA (MCOLE_v1c01980).
beta-D-Glucose <=> beta-D-Glucose 6-phosphate. ATP + beta-D-Glucose <=> ADP + beta-D-Glucose 6-phosphate (R01600, EC 2.7.1.2). Catalysed by glucokinase: glk.
alpha-D-Glucose 6-phosphate <=> alpha-D-Glucose. Protein N(pi)-phospho-L-histidine + D-Glucose <=> Protein histidine + alpha-D-Glucose 6-phosphate (R02738, EC 2.7.1.199). Catalysed by sugar PTS system EIIA component: crr (MCOLE_v1c02050); glucose PTS system EIICB or EIICBA component: ptsG (MCOLE_v1c02320).
Cytidine <=> Uridine. Cytidine + H2O <=> Uridine + Ammonia (R01878, EC 3.5.4.5). Catalysed by cytidine deaminase: MCOLE_v1c04860.
Cytidine <=> Cytosine. Cytidine + Orthophosphate <=> Cytosine + alpha-D-Ribose 1-phosphate (R02296, EC 2.4.2.2). Catalysed by pyrimidine-nucleoside phosphorylase: deoA.
CMP <=> Cytidine. ATP + Cytidine <=> ADP + CMP (R00513, EC 2.7.1.48). Catalysed by uridine kinase: udk (MCOLE_v1c03230).
CMP <=> Cytidine. UTP + Cytidine <=> UDP + CMP (R00516). Catalysed by uridine kinase: udk.
CMP <=> Cytidine. GTP + Cytidine <=> GDP + CMP (R00517, EC 2.7.1.48). Catalysed by uridine kinase: udk.
CMP <=> Cytidine. dATP + Cytidine <=> dADP + CMP (R01548). Catalysed by uridine kinase: udk.
CMP <=> Cytidine. dGTP + Cytidine <=> dGDP + CMP (R02091). Catalysed by uridine kinase: udk.
CMP <=> Cytidine. dCTP + Cytidine <=> dCDP + CMP (R02371). Catalysed by uridine kinase: udk.
CMP <=> Cytidine. dUTP + Cytidine <=> dUDP + CMP (R02372). Catalysed by uridine kinase: udk.
CDP <=> CMP. ATP + CMP <=> ADP + CDP (R00512, EC 2.7.4.25). Catalysed by CMP/dCMP kinase: cmk (MCOLE_v1c02160).
dUDP <=> dUMP. ATP + dUMP <=> ADP + dUDP (R02098, EC 2.7.4.9). Catalysed by dTMP kinase: tmk.
dUMP <=> dCMP. dCMP + H2O <=> dUMP + Ammonia (R01663, EC 3.5.4.12). Catalysed by dCMP deaminase: comEB (MCOLE_v1c03990).
L-Serine <=> 5,10-Methylenetetrahydromethanopterin. L-Serine + 5,6,7,8-Tetrahydromethanopterin <=> 5,10-Methylenetetrahydromethanopterin + Glycine + H2O (R09099, EC 2.1.2.1). Catalysed by glycine hydroxymethyltransferase: glyA.
Hydroxyproline <=> L-1-Pyrroline-3-hydroxy-5-carboxylate. Hydroxyproline + NAD+ <=> L-1-Pyrroline-3-hydroxy-5-carboxylate + NADH + H+ (R03291, EC 1.5.1.2). Catalysed by pyrroline-5-carboxylate reductase: proC.
Hydroxyproline <=> L-1-Pyrroline-3-hydroxy-5-carboxylate. Hydroxyproline + NADP+ <=> L-1-Pyrroline-3-hydroxy-5-carboxylate + NADPH + H+ (R03293, EC 1.5.1.2). Catalysed by pyrroline-5-carboxylate reductase: proC.
alpha-D-Ribose 1-phosphate <=> D-Ribose 5-phosphate (R01057, EC 5.4.2.2). Catalysed by phosphoglucomutase: manB.
UMP <=> Uracil. UMP + Diphosphate <=> Uracil + 5-Phospho-alpha-D-ribose 1-diphosphate (R00966, EC 2.4.2.9). Catalysed by uracil phosphoribosyltransferase: upp (MCOLE_v1c01210).
UMP <=> Uridine. UTP + Uridine <=> UDP + UMP (R00967). Catalysed by uridine kinase: udk.
UMP <=> Uridine. GTP + Uridine <=> GDP + UMP (R00968, EC 2.7.1.48). Catalysed by uridine kinase: udk.
UMP <=> Uridine. ITP + Uridine <=> IDP + UMP (R00970). Catalysed by uridine kinase: udk.
UMP <=> Uridine. dGTP + Uridine <=> dGDP + UMP (R01880). Catalysed by uridine kinase: udk.
UMP <=> Uridine. dTTP + Uridine <=> dTDP + UMP (R02097). Catalysed by uridine kinase: udk.
UMP <=> Uridine. dCTP + Uridine <=> dCDP + UMP (R02327). Catalysed by uridine kinase: udk.
UMP <=> Uridine. dUTP + Uridine <=> dUDP + UMP (R02332). Catalysed by uridine kinase: udk.
Thiamin diphosphate <=> Thiamin monophosphate. Thiamin diphosphate + H2O <=> Thiamin monophosphate + Orthophosphate (R00615, EC 3.6.1.-). Catalysed by ribosome biogenesis GTPase / thiamine phosphate phosphatase: engC.
Thiamin diphosphate <=> Thiamin triphosphate. Thiamin diphosphate + ADP <=> Thiamin triphosphate + AMP (R11319, EC 2.7.4.3). Catalysed by adenylate kinase: adk.
Sucrose <=> D-Glucose + D-Fructose. Sucrose + H2O <=> D-Fructose + D-Glucose (R00801, EC 3.2.1.26). Catalysed by beta-fructofuranosidase: scrB (MCOLE_v1c05380), scrB (MCOLE_v1c05490).
alpha,alpha'-Trehalose 6-phosphate <=> D-Glucose. H2O + alpha,alpha'-Trehalose 6-phosphate <=> D-Glucose + D-Glucose 6-phosphate (R00837, EC 3.2.1.93). Catalysed by trehalose-6-phosphate hydrolase: treC (MCOLE_v1c05180).
Nicotinate D-ribonucleotide <=> Nicotinate. Nicotinate D-ribonucleotide + Diphosphate + ADP + Orthophosphate <=> Nicotinate + 5-Phospho-alpha-D-ribose 1-diphosphate + ATP + H2O + H+ (R01724, EC 6.3.4.21). Catalysed by nicotinate phosphoribosyltransferase: pncB (MCOLE_v1c06140).
Nicotinate <=> Nicotinamide. Nicotinamide + H2O <=> Nicotinate + Ammonia (R01268, EC 3.5.1.19). Catalysed by nicotinamidase/pyrazinamidase: pncA (MCOLE_v1c03520).
Nicotinate D-ribonucleoside <=> Nicotinate. Nicotinate D-ribonucleoside + Orthophosphate <=> Nicotinate + alpha-D-Ribose 1-phosphate + H+ (R02295, EC 2.4.2.1). Catalysed by purine-nucleoside phosphorylase: deoD.
NAD+ <=> NADP+. ATP + NAD+ <=> ADP + NADP+ (R00104, EC 2.7.1.23). Catalysed by NAD+ kinase: ppnK (MCOLE_v1c02110).
dGDP <=> dGTP. dGTP + Pyruvate <=> dGDP + Phosphoenolpyruvate (R01858, EC 2.7.1.40). Catalysed by pyruvate kinase: pyk.
dGDP <=> dGMP. ATP + dGMP <=> ADP + dGDP (R02090, EC 2.7.4.8). Catalysed by guanylate kinase: gmk.
dCDP <=> dCMP. ATP + dCMP <=> ADP + dCDP (R01665, EC 2.7.4.25). Catalysed by CMP/dCMP kinase: cmk.
Thymine <=> Thymidine. Thymidine + Orthophosphate <=> Thymine + 2-Deoxy-D-ribose 1-phosphate (R01570, EC 2.4.2.2). Catalysed by pyrimidine-nucleoside phosphorylase: deoA.
Thymidine <=> dTMP. ATP + Thymidine <=> ADP + dTMP (R01567, EC 2.7.1.21). Catalysed by thymidine kinase: tdk (MCOLE_v1c06560).
Tetrahydrobiopterin <=> 7,8-Dihydrobiopterin. Tetrahydrobiopterin + NADP+ <=> 7,8-Dihydrobiopterin + NADPH + H+ (R11765, EC 1.5.1.3). Catalysed by dihydrofolate reductase: dfrA.
Propanoate <=> Propanoyl phosphate. ATP + Propanoate <=> ADP + Propanoyl phosphate (R01353, EC 2.7.2.1). Catalysed by acetate kinase: ackA.
D-Tagatose 6-phosphate <=> D-Tagatose 1,6-bisphosphate. D-Tagatose 6-phosphate + ATP <=> D-Tagatose 1,6-bisphosphate + ADP (R03236, EC 2.7.1.11). Catalysed by 6-phosphofructokinase 1: pfkA.
D-Tagatose 6-phosphate <=> D-Tagatose 1,6-bisphosphate. CTP + D-Tagatose 6-phosphate <=> CDP + D-Tagatose 1,6-bisphosphate (R03237, EC 2.7.1.11). Catalysed by 6-phosphofructokinase 1: pfkA.
D-Tagatose 6-phosphate <=> D-Tagatose 1,6-bisphosphate. UTP + D-Tagatose 6-phosphate <=> UDP + D-Tagatose 1,6-bisphosphate (R03238, EC 2.7.1.11). Catalysed by 6-phosphofructokinase 1: pfkA.
D-Tagatose 6-phosphate <=> D-Tagatose 1,6-bisphosphate. ITP + D-Tagatose 6-phosphate <=> IDP + D-Tagatose 1,6-bisphosphate (R03239, EC 2.7.1.11). Catalysed by 6-phosphofructokinase 1: pfkA.
3'-Phosphoadenylyl sulfate <=> Adenylyl sulfate. 3'-Phosphoadenylyl sulfate + H2O <=> Adenylyl sulfate + Orthophosphate (R00508, EC 3.1.3.7). Catalysed by bifunctional oligoribonuclease and PAP phosphatase NrnA: nrnA (MCOLE_v1c05080).
Raffinose <=> Melibiose. Raffinose + H2O <=> Melibiose + D-Fructose (R02410, EC 3.2.1.26). Catalysed by beta-fructofuranosidase: scrB.
Stachyose <=> D-Gal alpha 1->6D-Gal alpha 1->6D-Glucose. Stachyose + H2O <=> D-Gal alpha 1->6D-Gal alpha 1->6D-Glucose + D-Fructose (R03635, EC 3.2.1.26). Catalysed by beta-fructofuranosidase: scrB.
sn-Glycerol 3-phosphate <=> Glycerone phosphate. sn-Glycerol 3-phosphate + NAD+ <=> Glycerone phosphate + NADH + H+ (R00842, EC 1.1.1.94). Catalysed by glycerol-3-phosphate dehydrogenase (NAD(P)+): gpsA (MCOLE_v1c02180).
sn-Glycerol 3-phosphate <=> Glycerone phosphate. sn-Glycerol 3-phosphate + NADP+ <=> Glycerone phosphate + NADPH + H+ (R00844, EC 1.1.1.94). Catalysed by glycerol-3-phosphate dehydrogenase (NAD(P)+): gpsA.
sn-Glycerol 3-phosphate <=> 1-Acyl-sn-glycerol 3-phosphate. Acyl phosphate + sn-Glycerol 3-phosphate <=> 1-Acyl-sn-glycerol 3-phosphate + Orthophosphate (R12241, EC 2.3.1.275). Catalysed by acyl phosphate:glycerol-3-phosphate acyltransferase: plsY (MCOLE_v1c03510).
CDP-diacylglycerol <=> Phosphatidylglycerophosphate. CDP-diacylglycerol + sn-Glycerol 3-phosphate <=> CMP + Phosphatidylglycerophosphate (R01801, EC 2.7.8.5). Catalysed by CDP-diacylglycerol---glycerol-3-phosphate 3-phosphatidyltransferase: pgsA (MCOLE_v1c06770).
Cardiolipin <=> Phosphatidylglycerol. 2 Phosphatidylglycerol <=> Cardiolipin + Glycerol (R07390, EC 2.7.8.-). Catalysed by cardiolipin synthase A/B: cls (MCOLE_v1c06480).
D-Glucose 6-phosphate <=> D-Glucose. ATP + D-Glucose <=> ADP + D-Glucose 6-phosphate (R00299, EC 2.7.1.2). Catalysed by glucokinase: glk.
D-Glucose 6-phosphate <=> D-Fructose 6-phosphate (R00771, EC 5.3.1.9). Catalysed by glucose-6-phosphate isomerase: pgi.
ITP <=> IMP. ITP + H2O <=> IMP + Diphosphate (R00720, EC 3.6.1.66). Catalysed by XTP/dITP diphosphohydrolase: rdgB.
Deoxycytidine <=> dCMP. ATP + Deoxycytidine <=> ADP + dCMP (R01666, EC 2.7.1.74). Catalysed by deoxyadenosine/deoxycytidine kinase: dck, MCOLE_v1c05750.
Nicotinamide-beta-riboside <=> Nicotinamide. Nicotinamide-beta-riboside + Orthophosphate <=> Nicotinamide + alpha-D-Ribose 1-phosphate (R02294, EC 2.4.2.1). Catalysed by purine-nucleoside phosphorylase: deoD.
Nicotinamide D-ribonucleotide <=> NAD+. ATP + Nicotinamide D-ribonucleotide <=> Diphosphate + NAD+ (R00137, EC 2.7.7.18). Catalysed by nicotinate-nucleotide adenylyltransferase: nadD.
Nicotinamide D-ribonucleotide <=> Nicotinate D-ribonucleotide. Nicotinamide D-ribonucleotide + H2O <=> Nicotinate D-ribonucleotide + Ammonia (R02322, EC 3.5.1.42). Catalysed by nicotinamide-nucleotide amidase: cinA (MCOLE_v1c02230).
Deoxycytidine <=> Deoxyuridine. Deoxycytidine + H2O <=> Deoxyuridine + Ammonia (R02485, EC 3.5.4.5). Catalysed by cytidine deaminase: MCOLE_v1c04860.
Deoxyuridine <=> dUMP. ATP + Deoxyuridine <=> ADP + dUMP (R02099, EC 2.7.1.21). Catalysed by thymidine kinase: tdk.
Deoxyuridine <=> Uracil. Deoxyuridine + Orthophosphate <=> Uracil + 2-Deoxy-D-ribose 1-phosphate (R02484, EC 2.4.2.2, 2.4.2.1). Catalysed by pyrimidine-nucleoside phosphorylase: deoA; purine-nucleoside phosphorylase: deoD.
beta-D-Fructose 6-phosphate <=> alpha-D-Glucose 6-phosphate. alpha-D-Glucose 6-phosphate <=> beta-D-Fructose 6-phosphate (R02740, EC 5.3.1.9). Catalysed by glucose-6-phosphate isomerase: pgi.
2-Deoxy-D-ribose 5-phosphate <=> D-Glyceraldehyde 3-phosphate. 2-Deoxy-D-ribose 5-phosphate <=> D-Glyceraldehyde 3-phosphate + Acetaldehyde (R01066, EC 4.1.2.4). Catalysed by deoxyribose-phosphate aldolase: deoC (MCOLE_v1c01340).
XTP <=> Xanthosine 5'-phosphate. XTP + H2O <=> Xanthosine 5'-phosphate + Diphosphate (R02720, EC 3.6.1.66). Catalysed by XTP/dITP diphosphohydrolase: rdgB.
3-Mercaptolactate <=> Mercaptopyruvate. 3-Mercaptolactate + NAD+ <=> Mercaptopyruvate + NADH + H+ (R03104, EC 1.1.1.27). Catalysed by L-lactate dehydrogenase: ldh.
D-Allose 6-phosphate <=> D-Allulose 6-phosphate (R09030, EC 5.3.1.6). Catalysed by ribose 5-phosphate isomerase B: rpiB.
L-Selenocysteine <=> L-Alanine + Hydrogen selenide. L-Selenocysteine + Reduced acceptor <=> Hydrogen selenide + L-Alanine + Acceptor (R03599, EC 4.4.1.16). Catalysed by cysteine desulfurase / selenocysteine lyase: sufS (MCOLE_v1c02690).
Glutaminyl-tRNA <=> L-Glutamyl-tRNA(Gln). Glutaminyl-tRNA + L-Glutamate + Orthophosphate + ADP <=> L-Glutamyl-tRNA(Gln) + L-Glutamine + ATP + H2O (R03905, EC 6.3.5.7). Catalysed by aspartyl-tRNA(Asn)/glutamyl-tRNA(Gln) amidotransferase subunit A: gatA (MCOLE_v1c01750); aspartyl-tRNA(Asn)/glutamyl-tRNA(Gln) amidotransferase subunit B: gatB (MCOLE_v1c01760); aspartyl-tRNA(Asn)/glutamyl-tRNA(Gln) amidotransferase subunit C: gatC (MCOLE_v1c01740).
L-Glutamyl-tRNA(Gln) <=> L-Glutamate. ATP + L-Glutamate + tRNA(Gln) <=> AMP + Diphosphate + L-Glutamyl-tRNA(Gln) (R03651, EC 6.1.1.24). Catalysed by nondiscriminating glutamyl-tRNA synthetase: gltX.
L-Selenomethionine <=> Selenomethionyl-tRNA(Met). ATP + L-Selenomethionine + tRNA(Met) <=> AMP + Diphosphate + Selenomethionyl-tRNA(Met) (R04773, EC 6.1.1.10). Catalysed by methionyl-tRNA synthetase: metS (MCOLE_v1c00470).
(R)-Lipoate <=> Lipoyl-AMP. ATP + (R)-Lipoate <=> Diphosphate + Lipoyl-AMP (R07770, EC 6.3.1.20). Catalysed by lipoate---protein ligase: lplA.
(R)-Lipoate <=> Enzyme N6-(lipoyl)lysine. ATP + (R)-Lipoate + [Lipoyl-carrier protein]-L-lysine <=> Protein N6-(lipoyl)lysine + AMP + Diphosphate (R11143, EC 6.3.1.20). Catalysed by lipoate---protein ligase: lplA.
Acyl-[acyl-carrier protein] <=> Acyl phosphate. Acyl-[acyl-carrier protein] + Orthophosphate <=> Acyl phosphate + Acyl-carrier protein (R12240, EC 2.3.1.274). Catalysed by phosphate acyltransferase: plsX (MCOLE_v1c02470).
(R)-Lipoate <=> Lipoylprotein. ATP + (R)-Lipoate + Glycine cleavage system H <=> Lipoylprotein + AMP + Diphosphate (R12433, EC 6.3.1.20). Catalysed by lipoate---protein ligase: lplA.
Dihydrolipoate <=> Dihydrolipoyl-AMP. ATP + Dihydrolipoate <=> Dihydrolipoyl-AMP + Diphosphate (R12434). Catalysed by lipoate---protein ligase: lplA.

Other genes on the map:
atpB (MCOLE_v1c01230): F0F1 ATP synthase subunit A [K02108]
atpF (MCOLE_v1c01250): F-type H+-transporting ATPase subunit b [K02109]
atpE (MCOLE_v1c01240): F-type H+-transporting ATPase subunit c [K02110]
atpA (MCOLE_v1c01270): F-type H+/Na+-transporting ATPase subunit alpha [K02111; EC 7.1.2.2, 7.2.2.1]
atpD (MCOLE_v1c01290): F-type H+/Na+-transporting ATPase subunit beta [K02112; EC 7.1.2.2, 7.2.2.1]
atpH (MCOLE_v1c01260): F-type H+-transporting ATPase subunit delta [K02113]
atpC (MCOLE_v1c01300): F-type H+-transporting ATPase subunit epsilon [K02114]
atpG (MCOLE_v1c01280): F-type H+-transporting ATPase subunit gamma [K02115]

Modules complete in this genome:
Glycolysis, core module involving three-carbon compounds (M00002)
PRPP biosynthesis, ribose-5P => PRPP (M00005)
Glycolysis (Embden-Meyerhof pathway), glucose => pyruvate (M00001)
F-type ATPase, prokaryotes and chloroplasts (M00157)
Phosphate acetyltransferase-acetate kinase pathway, acetyl-CoA => acetate (M00579)
Pyruvate oxidation, pyruvate => acetyl-CoA (M00307)
